One subsystem of mutant_bioA (IdunBurgos/SteadierCom-Case-Studies), a genome-scale metabolic model of an organism or community that the file does not name: 4 reactions and 2 genes.
The model file names no subsystems; reactions are grouped by the subsystem or pathway that their identifiers have in BiGG, VMH, KEGG or MetaCyc, so a group may be only a fragment of its pathway.

1. ATP maintenance requirement, EC 3.6.1.5, 3.6.3.34, 3.6.3.20, 3.6.3.53, 3.6.3.8, 3.6.3.32, 3.6.4.12, 3.6.3.48, 3.6.3.40, 3.6.3.9, 3.6.3.23, 3.6.3.22, 3.6.3.54, 3.6.3.1, 3.6.1.8, 3.6.3.29, 3.6.3.17, 3.6.3.50, 3.6.3.39, 3.6.3.19, 3.6.3.4, 3.6.3.35, 3.6.3.16, 3.6.4.4, 3.6.3.37, 3.6.4.8, 3.6.3.31, 3.6.3.6, 3.6.4.5, 3.6.3.52, 3.6.3.2, 3.6.3.14, 3.6.3.51, 3.6.3.25, 3.6.3.38, 3.6.3.33, 3.6.3.43, 3.6.4.10, 3.6.4.13, 3.6.3.3, 3.6.3.10, 3.6.3.24, 3.6.3.44, 3.6.3.15, 3.6.3.5, 3.6.1.3, 3.6.1.15, 3.6.4.2, 3.6.4.3, 3.6.3.42, 3.6.3.11, 3.6.3.28, 3.6.3.30, 3.6.4.1, 3.6.4.11, 3.6.3.47, 3.6.4.6, 3.6.3.36, 3.6.3.21, 3.6.3.12, 3.6.3.18, 3.6.3.26, 3.6.3.27, 3.6.3.7, 3.6.4.9, 3.6.4.7, 3.6.3.46, 3.6.3.41, 3.6.3.49
   ATP + H2O -> ADP + H+ + Phosphate  (cytosol)

2. Nucleoside-triphosphatase (ATP), EC 3.6.1.5, 3.6.3.34, 3.6.3.20, 3.6.3.53, 3.6.3.8, 3.6.3.32, 3.6.4.12, 3.6.3.48, 3.6.3.40, 3.6.3.9, 3.6.3.23, 3.6.3.22, 3.6.3.54, 3.6.3.1, 3.6.1.8, 3.6.3.29, 3.6.3.17, 3.6.3.50, 3.6.3.39, 3.6.3.19, 3.6.3.4, 3.6.3.35, 3.6.3.16, 3.6.4.4, 3.6.3.37, 3.6.4.8, 3.6.3.31, 3.6.3.6, 3.6.4.5, 3.6.3.52, 3.6.3.2, 3.6.3.14, 3.6.3.51, 3.6.3.25, 3.6.3.38, 3.6.3.33, 3.6.3.43, 3.6.4.10, 3.6.4.13, 3.6.3.3, 3.6.3.10, 3.6.3.24, 3.6.3.44, 3.6.3.15, 3.6.3.5, 3.6.1.3, 3.6.1.15, 3.6.4.2, 3.6.4.3, 3.6.3.42, 3.6.3.11, 3.6.3.28, 3.6.3.30, 3.6.4.1, 3.6.4.11, 3.6.3.47, 3.6.4.6, 3.6.3.36, 3.6.3.21, 3.6.3.12, 3.6.3.18, 3.6.3.26, 3.6.3.27, 3.6.3.7, 3.6.4.9, 3.6.4.7, 3.6.3.46, 3.6.3.41, 3.6.3.49
   ATP + H2O -> ADP + H+ + Phosphate  (cytosol)
   Genes: hscC or rsgA

3. E. coli biomass objective function (iML1515) - core - with 75.37 GAM estimate
   0.000223 10-Formyltetrahydrofolate [cytosol] + 2.6e-05 [2Fe-2S] iron-sulfur cluster [cytosol] + 0.000223 2-Octaprenyl-6-hydroxyphenol [cytosol] + 0.00026 [4Fe-4S] iron-sulfur cluster [cytosol] + 0.513689 L-Alanine [cytosol] + 0.000223 S-Adenosyl-L-methionine [cytosol] + 0.295792 L-Arginine [cytosol] + 0.241055 L-Asparagine [cytosol] + 0.241055 L-Aspartate [cytosol] + 75.5522 ATP [cytosol] + 0.0002 Biotin [cytosol] + 0.005205 Calcium [cytosol] + 0.005205 Chloride [cytosol] + 0.000576 CoA [cytosol] + 2.5e-05 Co2+ [cytosol] + 0.133508 CTP [cytosol] + 0.000709 Copper [cytosol] + 0.09158 L-Cysteine [cytosol] + 0.026166 DATP [cytosol] + 0.027017 DCTP [cytosol] + 0.027017 DGTP [cytosol] + 0.026166 DTTP [cytosol] + 0.000223 FAD [cytosol] + 0.006715 Fe2+ [cytosol] + 0.007808 Iron (Fe3+) [cytosol] + 0.26316 L-Glutamine [cytosol] + 0.26316 L-Glutamate [cytosol] + 0.612638 Glycine [cytosol] + 0.215096 GTP [cytosol] + 70.0288 H2O [cytosol] + 0.094738 L-Histidine [cytosol] + 0.290529 L-Isoleucine [cytosol] + 0.195193 Potassium [cytosol] + 0.019456 KDO(2)-lipid IV(A) [extracellular space] + 0.450531 L-Leucine [cytosol] + 0.343161 L-Lysine [cytosol] + 0.153686 L-Methionine [cytosol] + 0.008675 Magnesium [cytosol] + 0.000223 5,10-Methylenetetrahydrofolate [cytosol] + 0.000691 Manganese [cytosol] + 7e-06 Molybdate [cytosol] + 0.013894 Two disacharide linked murein units, pentapeptide crosslinked tetrapeptide (A2pm->D-ala) (middle of chain) [periplasm] + 0.001831 NAD+ [cytosol] + 0.000447 NADP+ [cytosol] + 0.013013 Ammonium [cytosol] + 0.000323 Nickel [cytosol] + 0.063814 Phosphatidylethanolamine (dihexadecanoyl, n-C16:0) [periplasm] + 0.075214 Phosphatidylethanolamine (dihexadec-9enoyl, n-C16:1) [periplasm] + 0.185265 L-Phenylalanine [cytosol] + 0.000223 Protoheme [cytosol] + 0.221055 L-Proline [cytosol] + 0.000223 Pyridoxal 5'-phosphate [cytosol] + 0.000223 Riboflavin [cytosol] + 0.215792 L-Serine [cytosol] + 0.000223 Siroheme [cytosol] + 0.004338 Sulfate [cytosol] + 9.8e-05 Succinyl-CoA [cytosol] + 0.000223 5,6,7,8-Tetrahydrofolate [cytosol] + 0.000223 Thiamine diphosphate [cytosol] + 0.253687 L-Threonine [cytosol] + 0.056843 L-Tryptophan [cytosol] + 0.137896 L-Tyrosine [cytosol] + 5.5e-05 Undecaprenyl diphosphate [cytosol] + 0.144104 UTP [cytosol] + 0.423162 L-Valine [cytosol] + 0.000341 Zinc [cytosol] -> 75.3772 ADP [cytosol] + 75.3772 H+ [cytosol] + 75.3732 Phosphate [cytosol] + 0.773903 Diphosphate [cytosol]

4. E. coli biomass objective function (iML1515) - WT - with 75.37 GAM estimate
   0.000223 10-Formyltetrahydrofolate [cytosol] + 0.000223 2-Demethylmenaquinol 8 [cytosol] + 2.5e-05 [2Fe-2S] iron-sulfur cluster [cytosol] + 0.000248 [4Fe-4S] iron-sulfur cluster [cytosol] + 0.000223 5-Methyltetrahydrofolate [cytosol] + 0.000279 Acetyl-CoA [cytosol] + 0.000223 Adenosylcobalamin [cytosol] + 0.499149 L-Alanine [cytosol] + 0.000223 S-Adenosyl-L-methionine [cytosol] + 0.28742 L-Arginine [cytosol] + 0.234232 L-Asparagine [cytosol] + 0.234232 L-Aspartate [cytosol] + 75.5522 ATP [cytosol] + 2e-06 Biotin [cytosol] + 0.004952 Calcium [cytosol] + 0.000223 Chorismate [cytosol] + 0.004952 Chloride [cytosol] + 0.002944 Cardiolipin (tetrahexadecanoyl, n-C16:0) [periplasm] + 0.00229 Cardiolipin (tetrahexadec-9-enoyl, n-C16:1) [periplasm] + 0.00118 Cardiolipin (tetraoctadec-11-enoyl, n-C18:1) [periplasm] + 0.000168 CoA [cytosol] + 2.4e-05 Co2+ [cytosol] + 0.008151 Core oligosaccharide lipid A [extracellular space] + 0.129799 CTP [cytosol] + 0.000674 Copper [cytosol] + 0.088988 L-Cysteine [cytosol] + 0.024805 DATP [cytosol] + 0.025612 DCTP [cytosol] + 0.025612 DGTP [cytosol] + 0.024805 DTTP [cytosol] + 0.000223 Enterochelin [cytosol] + 0.000223 FAD [cytosol] + 0.006388 Fe2+ [cytosol] + 0.007428 Iron (Fe3+) [cytosol] + 0.255712 L-Glutamine [cytosol] + 0.255712 L-Glutamate [cytosol] + 0.595297 Glycine [cytosol] + 0.154187 Glycogen [cytosol] + 0.000223 Reduced glutathione [cytosol] + 0.209121 GTP [cytosol] + 70.0288 H2O [cytosol] + 0.000223 Heme O [cytosol] + 0.092056 L-Histidine [cytosol] + 0.282306 L-Isoleucine [cytosol] + 0.18569 Potassium [cytosol] + 0.437778 L-Leucine [cytosol] + 3e-06 Lipoate (protein bound) [cytosol] + 0.333448 L-Lysine [cytosol] + 3.1e-05 Malonyl CoA [cytosol] + 0.149336 L-Methionine [cytosol] + 0.008253 Magnesium [cytosol] + 0.000223 5,10-Methylenetetrahydrofolate [cytosol] + 0.000658 Manganese [cytosol] + 7e-06 Molybdate [cytosol] + 7e-06 Molybdopterin cytosine dinucleotide [cytosol] + 7e-06 Molybdopterin guanine dinucleotide [cytosol] + 0.000223 Menaquinol 8 [cytosol] + 0.001345 Two linked disacharide tripeptide murein units (uncrosslinked, middle of chain) [periplasm] + 0.000605 Two disacharide linked murein units, tripeptide crosslinked tetrapeptide (A2pm->D-ala) (middle of chain) [periplasm] + 0.005381 Two linked disacharide tetrapeptide murein units (uncrosslinked, middle of chain) [periplasm] + 0.005448 Two disacharide linked murein units, tetrapeptide corsslinked tetrapeptide (A2pm->D-ala) (middle of chain) [periplasm] + 0.000673 Three disacharide linked murein units (tetrapeptide crosslinked tetrapeptide (A2pm->D-ala) & tetrapeptide corsslinked tetrapeptide (A2pm->D-ala)) (middle of chain) [periplasm] + 0.001787 NAD+ [cytosol] + 4.5e-05 NADH [cytosol] + 0.000112 NADP+ [cytosol] + 0.000335 NADPH [cytosol] + 0.012379 Ammonium [cytosol] + 0.000307 Nickel [cytosol] + 0.044164 Phosphatidylethanolamine (dihexadecanoyl, n-C16:0) [periplasm] + 0.03435 Phosphatidylethanolamine (dihexadec-9enoyl, n-C16:1) [periplasm] + 0.017704 Phosphatidylethanolamine (dioctadec-11-enoyl, n-C18:1) [periplasm] + 0.010599 Phosphatidylglycerol (dihexadecanoyl, n-C16:0) [periplasm] + 0.008244 Phosphatidylglycerol (dihexadec-9-enoyl, n-C16:1) [periplasm] + 0.004249 Phosphatidylglycerol (dioctadec-11-enoyl, n-C18:1) [periplasm] + 0.180021 L-Phenylalanine [cytosol] + 0.000223 Protoheme [cytosol] + 0.214798 L-Proline [cytosol] + 0.03327 Putrescine [cytosol] + 0.000223 Pyridoxal 5'-phosphate [cytosol] + 0.000223 Ubiquinol-8 [cytosol] + 0.000223 Riboflavin [cytosol] + 0.209684 L-Serine [cytosol] + 0.000223 Siroheme [cytosol] + 0.004126 Sulfate [cytosol] + 0.006744 Spermidine [cytosol] + 9.8e-05 Succinyl-CoA [cytosol] + 0.000223 5,6,7,8-Tetrahydrofolate [cytosol] + 0.000223 Thiamine diphosphate [cytosol] + 0.246506 L-Threonine [cytosol] + 0.055234 L-Tryptophan [cytosol] + 0.133993 L-Tyrosine [cytosol] + 5.5e-05 Undecaprenyl diphosphate [cytosol] + 0.140101 UTP [cytosol] + 0.411184 L-Valine [cytosol] + 0.000324 Zinc [cytosol] -> 75.3772 ADP [cytosol] + 75.3772 H+ [cytosol] + 75.3732 Phosphate [cytosol] + 0.749831 Diphosphate [cytosol]

Subsystem: Biomass and maintenance functions